Organism: Homo sapiens
Category: Metabolic

Description:
A triglyceride (TG, triacylglycerol, TAG, or triacylglyceride) is an ester derived from glycerol and three fatty acids. Triglycerides are the main constituents of body fat in humans and other animals, as well as vegetable fat. They are also present in the blood to enable the bidirectional transference of adipose fat and blood glucose from the liver, and are a major component of human skin oils. (Wikipedia) De novo biosynthesis of triglycerides is also known as the phosphatidic acid pathway, and it is mainly associated with the liver and adipose tissue. All membrane-localized enzymes are coloured dark green in the image. First, dihydroxyacetone phosphate (or glycerone phosphate) from glycolysis is used by the cytosolic enzyme glycerol-3-phosphate dehydrogenase [NAD(+)] to synthesize sn-glycerol 3-phosphate. Second, the mitochondrial outer membrane enzyme glycerol-3-phosphate acyltransferase esterifies an acyl-group to the sn-1 position of sn-glycerol 3-phosphate to form 1-acyl-sn-glycerol 3-phosphate (lysophosphatidic acid or LPA). The next three steps are localized to the endoplasmic reticulum membrane. The enzyme 1-acyl-sn-glycerol-3-phosphate acyltransferase converts LPA into phosphatidic acid (1,2-diacyl-sn-glycerol 3-phosphate) by esterifying an acyl-group to the sn-2 position of the glycerol backbone. Next, magnesium-dependent phosphatidate phosphatase catalyzes the conversion of phosphatidic acid into diacylglycerol. Last, the enzyme diacylglycerol O-acyltransferase synthesizes triacylglycerol from diacylglycerol and a fatty acyl-CoA.

Reactions:
1. NADH + Dihydroxyacetone phosphate + Hydrogen Ion => NAD + Glycerol 3-phosphate; catalyst: Glycerol-3-phosphate dehydrogenase [NAD(+)], cytoplasmic (GPD1)
2. Eicosatetraenoyl-CoA + Glycerol 3-phosphate => Coenzyme A + LPA(20:4(8Z,11Z,14Z,17Z)/0:0); catalyst: Glycerol-3-phosphate acyltransferase 1, mitochondrial (GPAM)
3. LPA(20:4(8Z,11Z,14Z,17Z)/0:0) + Myristoleoyl-CoA => Coenzyme A + PA(20:4(8Z,11Z,14Z,17Z)/14:1(9Z)); catalyst: 1-acyl-sn-glycerol-3-phosphate acyltransferase alpha (AGPAT1)
4. Water + PA(20:4(8Z,11Z,14Z,17Z)/14:1(9Z)) => DG(20:4(8Z,11Z,14Z,17Z)/14:1(9Z)/0:0) + Phosphate; catalyst: Phosphatidate phosphatase LPIN1 (LPIN1)
5. Eicosapentaenoyl-CoA + DG(20:4(8Z,11Z,14Z,17Z)/14:1(9Z)/0:0) => Coenzyme A + TG(20:4(8Z,11Z,14Z,17Z)/14:1(9Z)/20:5(5Z,8Z,11Z,14Z,17Z)); catalyst: Diacylglycerol O-acyltransferase 1 (DGAT1)

Linked pathways:
Glycolysis via Dihydroxyacetone phosphate

Proteins:
Glycerol-3-phosphate acyltransferase 1, mitochondrial (GPAM, Q9HCL2); Glycerol-3-phosphate dehydrogenase [NAD(+)], cytoplasmic (GPD1, P21695); 1-acyl-sn-glycerol-3-phosphate acyltransferase alpha (AGPAT1, Q99943); Diacylglycerol O-acyltransferase 1 (DGAT1, O75907); Phosphatidate phosphatase LPIN1 (LPIN1, Q14693)

Metabolites:
Coenzyme A; DG(20:4(8Z,11Z,14Z,17Z)/14:1(9Z)/0:0); Dihydroxyacetone phosphate; Eicosapentaenoyl-CoA; Eicosatetraenoyl-CoA; Glycerol 3-phosphate; Hydrogen Ion; LPA(20:4(8Z,11Z,14Z,17Z)/0:0); Myristoleoyl-CoA; NAD; NADH; PA(20:4(8Z,11Z,14Z,17Z)/14:1(9Z)); Phosphate; TG(20:4(8Z,11Z,14Z,17Z)/14:1(9Z)/20:5(5Z,8Z,11Z,14Z,17Z)); Water

References:
PMID 18238778, PMID 21873652, PMID 16214399, PMID 8944226, PMID 24549054, PMID 7772607, PMID 14702039, PMID 17974005

Pathway: De Novo Triacylglycerol Biosynthesis TG(20:4(8Z,11Z,14Z,17Z)/14:1(9Z)/20:5(5Z,8Z,11Z,14Z,17Z)) (SMP0025932, PW026807)